One subsystem of Generated by homology with MetaCyc database (JunGeng/Microbiota-D3), a genome-scale metabolic model of Streptococcus gordonii str. Challis substr. CH1: 3 reactions and 3 genes.

1. phosphoribosylaminemdashglycine ligase;phosphoribosylglycinamidine synthetase;phosphoribosylglycinamide ligase, EC 6.3.4.13
   5-phospho-beta-D-ribosylamine + ATP + glycine → N1-(5-phospho-beta-D-ribosyl)glycinamide + ADP + H+ + phosphate  (system)
   Genes: WP_012131055.1

2. phosphoribosylformylglycinamidine cyclo-ligase;phosphoribosylformylglycinamide cyclo-ligase;phosphoribosylaminoimidazole synthetase, EC 6.3.3.1
   2-(formamido)-N1-(5-phospho-beta-D-ribosyl)acetamidine + ATP → 5-amino-1-(5-phospho-beta-D-ribosyl)imidazole + ADP + H+ + phosphate  (system)
   Genes: WP_011999589.1

3. amidophosphoribosyltransferase;phosphoribosylpyrophosphate amidotransferase, EC 2.4.2.14
   5-phospho-beta-D-ribosylamine + L-glutamate + diphosphate ⇌ L-glutamine + 5-phospho-alpha-D-ribose 1-diphosphate + H2O  (system)
   Genes: WP_011999588.1

Subsystem: superpathway of 5-aminoimidazole ribonucleotide biosynthesis